Gut microbiome atlas model msp_0213: Glycerophospholipid metabolism
Organism: Flavonifractor plautii (metagenomic species pangenome msp_0213)
17 reactions.
The model file names no subsystems; reactions are grouped by the subsystem or pathway that their identifiers have in BiGG, VMH, KEGG or MetaCyc, so a group may be only a fragment of its pathway.

1. sn-Glycero-3-phosphocholine glycerophosphohydrolase (rxn00758), EC 3.1.4.2, 3.1.4.46
   H2O + Glycerophosphocholine => Glycerol-3-phosphate + Choline  (cytosol)

2. sn-Glycerol-3-phosphate:(acceptor) 2-oxidoreductase (rxn00616), EC 1.1.99.5
   FAD + Glycerol-3-phosphate <=> Glycerone-phosphate + FADH2  (cytosol)

3. sn-Glycerol-3-phosphate:NAD+ 2-oxidoreductase (rxn00611), EC 1.1.1.8, 1.1.1.94, 1.1.1.261
   NADH + H+ + Glycerone-phosphate => NAD + Glycerol-3-phosphate  (cytosol)

4. CDPdiacylglycerol:sn-glycerol-3-phosphate 3-phosphatidyltransferase (rxn06045), EC 2.7.8.5
   Glycerol-3-phosphate + CDP-diacylglycerol => CMP + Phosphatidylglycerophosphate  (cytosol)

5. sn-Glycerol-3-phosphate:NADP+ 2-oxidoreductase (rxn00612), EC 1.1.1.261, 1.1.1.94
   NADPH + H+ + Glycerone-phosphate => NADP + Glycerol-3-phosphate  (cytosol)

6. sn-Glycero-3-phosphoethanolamine glycerophosphohydrolase (rxn01073), EC 3.1.4.2, 3.1.4.46
   H2O + Glycerophosphoethanolamine => Glycerol-3-phosphate + Aminoethanol  (cytosol)

7. Ethanolamine ammonia-lyase (rxn00539), EC 4.3.1.7
   Aminoethanol => NH3 + Acetaldehyde  (cytosol)

8. ATP:ethanolamine O-phosphotransferase (rxn01071), EC 2.7.1.82
   ATP + Aminoethanol => ADP + Phosphoethanolamine  (cytosol)

9. S-Adenosyl-L-methionine:ethanolamine-phosphate N-methyltransferase (rxn01478), EC 2.1.1.103
   S-Adenosyl-L-methionine + Phosphoethanolamine => S-Adenosyl-homocysteine + H+ + N-Methylethanolamine phosphate  (cytosol)

10. S-Adenosyl-L-methionine:phosphodimethylethanolamine (rxn04682), EC 2.1.1.103
   S-Adenosyl-homocysteine + H+ + Phosphocholine => S-Adenosyl-L-methionine + Phosphodimethylethanolamine  (cytosol)

11. S-Adenosyl-L-methionine:methylethanolamine phosphate (rxn04681), EC 2.1.1.103
   S-Adenosyl-L-methionine + N-Methylethanolamine phosphate => S-Adenosyl-homocysteine + H+ + Phosphodimethylethanolamine  (cytosol)

12. Phosphatidylcholine cholinephosphohydrolase (rxn05964), EC 3.1.4.3
   H2O + Lecithin => Phosphocholine + 1,2-Diacyl-sn-glycerol  (cytosol)

13. CTP:phosphatidate cytidyltransferase (rxn06043), EC 2.7.7.41
   CTP + 1,2-diacyl-sn-glycerol 3-phosphate <=> PPi + CDP-diacylglycerol  (cytosol)

14. rxn06081, EC 2.7.8.-
   CDP-diacylglycerol + Phosphatidylglycerol => CMP + Cardiolipin  (cytosol)

15. cardiolipin synthase (rxn07267), EC 2.7.8.-
   2 Phosphatidylglycerol <=> Glycerol + Cardiolipin  (cytosol)

16. Phosphatidylglycerol cholinephosphohydrolase (rxn06079), EC 3.1.4.3
   H2O + Phosphatidylglycerol => Glycerol-3-phosphate + 1,2-Diacyl-sn-glycerol  (cytosol)

17. Phosphatidylethanolamine cholinephosphohydrolase (rxn06087), EC 3.1.4.3
   H2O + H+ + Phosphatidylethanolamine => Phosphoethanolamine + 1,2-Diacyl-sn-glycerol  (cytosol)